P2_D12 (Mvgnu/glyclact): Aromatic Compounds Degradation, Gallic acid Metabolism
Organism: an organism or community that the file does not name
4 reactions and 4 genes.
The model file names no subsystems; reactions are grouped by the subsystem or pathway that their identifiers have in BiGG, VMH, KEGG or MetaCyc, so a group may be only a fragment of its pathway.

1. Gallic acid dioxygenase
   Gallic acid + O2 → 2 H+ + 4-oxalomesaconate (keto form)  (cytosol)
   Genes: JOLBCOOK_00858

2. 4 oxalmesaconate isomerase, EC 5.3.3.10
   4-oxalomesaconate (keto form) ⇌ 4-Carboxy-2-hydroxyhexa-2,4-dienedioate  (cytosol)
   Genes: JOLBCOOK_00864

3. 4 oxalmesaconate hydratase, EC 4.2.1.80
   H2O + 4-Carboxy-2-hydroxyhexa-2,4-dienedioate → 4-oxalcitromalate  (cytosol)
   Genes: JOLBCOOK_00862

4. 4 oxalcitromalate aldolase, EC 4.1.3.17
   4-oxalcitromalate → Oxaloacetate + Pyruvate  (cytosol)
   Genes: JOLBCOOK_00863